One subsystem of Skeletal Muscle ['T1(81358)'] (ACabbia/tissueModels-distance), a genome-scale metabolic model of an organism or community that the file does not name: 14 reactions and 9 genes.
The model file names no subsystems; reactions are grouped by the subsystem or pathway that their identifiers have in BiGG, VMH, KEGG or MetaCyc, so a group may be only a fragment of its pathway.

reaction | equation | compartment | EC | gene rule | PMID
RE1952 | 5(S),6(S)-epoxy-15(R)-hydroxyeicosatetraenoate + water <-> 15-epi-lipoxin A4 | endoplasmic reticulum | - | HGNC:3401 | -
RE1956 | 5(S),6(S)-epoxy-15(R)-hydroxyeicosatetraenoate + water <-> 15-epi-lipoxin B4 | endoplasmic reticulum | - | HGNC:3401 | -
RE3038 | 5(S),6(S)-epoxy-15(S)-hydroxy-7E,9E,11Z,13E-eicosatetraenoic acid anion + water <-> lipoxin B4 | endoplasmic reticulum | - | HGNC:3401 | -
RE3040 | 5(S),6(S)-epoxy-15(S)-hydroxy-7E,9E,11Z,13E-eicosatetraenoic acid anion + water <-> lipoxin A4 | endoplasmic reticulum | - | HGNC:3401 | -
RE3470 | leukotriene B4(1-) + NADP(3-) <-> 5-oxo-12(S)-hydroxy-eicosa-6E,8Z,10E,14Z-tetraenoate + proton + NADPH(4-) | cytoplasm | - | HGNC:1548 or HGNC:1549 | -
RE3476 | 5(S)-HETE + NADP(3-) <-> 5-oxo-(6E,8Z,11Z,14Z)-eicosatetraenoic acid + proton + NADPH(4-) | cytoplasm | - | HGNC:1548 or HGNC:1549 | -
RE3470 | leukotriene B4(1-) + NADP(3-) <-> 5-oxo-12(S)-hydroxy-eicosa-6E,8Z,10E,14Z-tetraenoate + proton + NADPH(4-) | mitochondrion | - | HGNC:16985 | -
RE3476 | 5(S)-HETE + NADP(3-) <-> 5-oxo-(6E,8Z,11Z,14Z)-eicosatetraenoic acid + proton + NADPH(4-) | mitochondrion | - | HGNC:16985 | -
RE3470 | leukotriene B4(1-) + NADP(3-) <-> 5-oxo-12(S)-hydroxy-eicosa-6E,8Z,10E,14Z-tetraenoate + proton + NADPH(4-) | peroxisome | - | HGNC:16985 | -
RE3476 | 5(S)-HETE + NADP(3-) <-> 5-oxo-(6E,8Z,11Z,14Z)-eicosatetraenoic acid + proton + NADPH(4-) | peroxisome | - | HGNC:16985 | -
RE3519 | (5Z,9E,14Z)-(8xi,11R,12S)-11,12-epoxy-8-hydroxyicosa-5,9,14-trienoate + water <-> (5Z,9E,12S,14Z)-8,11,12-trihydroxyicosa-5,9,14-trienoate | endoplasmic reticulum | 3.3.2.7 | HGNC:3401 | -
RE3521 | (5Z,9E,14Z)-(8xi,11R,12S)-11,12-epoxy-8-hydroxyicosa-5,9,14-trienoate + glutathionate(1-) <-> hepoxilin A3-C | mitochondrion | - | HGNC:16906 or HGNC:4643 or HGNC:7061 | -
RE3521 | (5Z,9E,14Z)-(8xi,11R,12S)-11,12-epoxy-8-hydroxyicosa-5,9,14-trienoate + glutathionate(1-) <-> hepoxilin A3-C | endoplasmic reticulum | - | HGNC:7061 or HGNC:7063 or HGNC:7064 | -
RE3521 | (5Z,9E,14Z)-(8xi,11R,12S)-11,12-epoxy-8-hydroxyicosa-5,9,14-trienoate + glutathionate(1-) <-> hepoxilin A3-C | peroxisome | - | HGNC:16906 | -

Genes: HGNC:3401, HGNC:1548, HGNC:1549, HGNC:16985, HGNC:16906, HGNC:4643, HGNC:7061, HGNC:7063, HGNC:7064

Subsystem: Arachidonic acid metabolism